AGORA2 Campylobacter coli LMG 23341: Histidine metabolism
Organism: Campylobacter coli LMG 23341
14 reactions and 14 genes.

reaction | equation | compartment | EC | gene rule | PMID
ATP phosphoribosyltransferase | ATP + 5-Phospho-alpha-D-ribose 1-diphosphate -> Diphosphate + 1-(5-Phosphoribosyl)-ATP | cytosol | 2.4.2.17 | 887304.3.101_1.peg | -
phosphoribosyl-ATP pyrophosphatase | H2O + 1-(5-Phosphoribosyl)-ATP -> H+ + Diphosphate + 1-(5-Phosphoribosyl)-AMP | cytosol | 3.6.1.31 | 887304.3.107_5_4.peg | -
phosphoribosyl-AMP cyclohydrolase | H2O + 1-(5-Phosphoribosyl)-AMP -> 1-(5-Phosphoribosyl)-5-[(5-phosphoribosylamino)methylideneamino]imidazole-4-carboxamide | cytosol | 3.5.4.19 | 887304.3.107_5_4.peg | -
1-(5-phosphoribosyl)-5-[(5-phosphoribosylamino)methylideneamino)imidazole-4-carboxamide isomerase | 1-(5-Phosphoribosyl)-5-[(5-phosphoribosylamino)methylideneamino]imidazole-4-carboxamide <-> 5-[(5-phospho-1-deoxyribulos-1-ylamino)methylideneamino]-1-(5-phosphoribosyl)imidazole-4-carboxamide | cytosol | 5.3.1.16 | 887304.3.105_6.peg | -
Imidazole-glycerol-3-phosphate synthase | L-glutamine + 5-[(5-phospho-1-deoxyribulos-1-ylamino)methylideneamino]-1-(5-phosphoribosyl)imidazole-4-carboxamide -> 5-Amino-1-(5-Phospho-D-ribosyl)imidazole-4-carboxamide + D-erythro-1-(Imidazol-4-yl)glycerol 3-phosphate + L-glutamate + H+ | cytosol | 2.4.2.- | 887304.3.104_7.peg or 887304.3.803_7.peg | -
imidazoleglycerol-phosphate dehydratase | D-erythro-1-(Imidazol-4-yl)glycerol 3-phosphate -> H2O + 3-(Imidazol-4-yl)-2-oxopropyl phosphate | cytosol | 4.2.1.19 | 887304.3.103_11_8.peg | -
Histidinol-phosphate aminotransferase (EC 2.6.1.9) | 2-Oxoglutarate + L-Histidinol phosphate <-> L-glutamate + 3-(Imidazol-4-yl)-2-oxopropyl phosphate | cytosol | 2.6.1.9 | 887304.3.189_9.peg | -
formimidoylglutamase | N-Formimidoyl-L-glutamate + H2O + H+ -> Formamide + L-glutamate | cytosol | 3.5.3.8 | CCO77_RS04535 | -
histidinol-phosphatase | H2O + L-Histidinol phosphate -> L-Histidinol + phosphate | cytosol | 3.1.3.15 | 887304.3.103_11_8.peg | -
histidinol dehydrogenase | H2O + L-Histidinol + 2 NAD+ -> 3 H+ + L-histidine + 2 NADH | cytosol | 1.1.1.23 | 887304.3.102_15.peg | -
L-histidinol:NAD+ oxidoreductase | L-Histidinol + NAD+ <-> H+ + L-Histidinal + NADH | cytosol | - | (hisD [WP_002779539.1] or CCO77_RS07900) or (hisD [WP_002779539.1] or CCO77_RS07900) | -
L-histidinal:NAD+ oxidoreductase | H2O + L-Histidinal + NAD+ -> 2 H+ + L-histidine + NADH | cytosol | - | (CCO77_RS07900 or hisD [WP_002779539.1]) or (hisD [WP_002779539.1] or CCO77_RS07900) | -
iad[c] amidohydrolase | H2O + Indole-3-acetamide -> indole-3-acetate + Ammonium | cytosol | 3.5.1.4 | CCO77_RS04510 or CCO77_RS02525 | -
N-Formyl-L-aspartate amidohydrolase | H2O + N-Formyl-L-aspartate <-> L-aspartate + Formate | cytosol | - | CCO77_RS00920 | -

Genes: 887304.3.101_1.peg, CCO77_RS04535, 887304.3.102_15.peg, hisD, CCO77_RS07900, 887304.3.103_11_8.peg, 887304.3.189_9.peg, 887304.3.104_7.peg, 887304.3.803_7.peg, CCO77_RS04510, CCO77_RS02525, CCO77_RS00920, 887304.3.107_5_4.peg, 887304.3.105_6.peg